AGORA 1.03 Trueperella pyogenes MS249: genome-scale metabolic model of Trueperella pyogenes MS249
AGORA reconstructs the metabolism of human gut microbes semi-automatically (Magnusdottir et al. 2017, PMID 27893703).

The model has 1202 reactions, 1054 metabolites and 579 genes. Metabolites by compartment: cytosol 904, extracellular space 150.

Subsystems (reactions, genes):
- Transport, extracellular: 160, 86
- Exchange/demand reaction: 158, 107
- Glycerophospholipid metabolism: 132, 16
- Fatty acid synthesis: 103, 5
- Nucleotide interconversion: 62, 37
- Cell wall biosynthesis: 43, 19
- Glycolysis/gluconeogenesis: 29, 29
- Lipopolysaccharide biosynthesis: 29, 2
- Folate metabolism: 24, 13
- Starch and sucrose metabolism: 23, 10
- Pyrimidine synthesis: 23, 13
- Valine, leucine, and isoleucine metabolism: 22, 9
- Pentose phosphate pathway: 19, 22
- Citric acid cycle: 18, 14
- Peptide metabolism: 18, 6
- Arginine and proline metabolism: 16, 10
- Methionine and cysteine metabolism: 16, 10
- NAD metabolism: 16, 13
- Pyruvate metabolism: 14, 17
- Ubiquinone and other terpenoid-quinone biosynthesis: 14, 7
- Reactions with no subsystem: 14, 33
- Aminosugar metabolism: 13, 12
- Glycine, serine, alanine, and threonine metabolism: 13, 14
- Histidine metabolism: 13, 14
- CoA synthesis: 12, 9
- Purine catabolism: 11, 10
- Pentose and glucuronate interconversions: 11, 14
- Purine synthesis: 11, 10
- Terpenoid backbone biosynthesis: 11, 7
- Fructose and mannose metabolism: 11, 14
- Inositol phosphate metabolism: 10, 9
- Pyrimidine catabolism: 10, 7
- Lysine metabolism: 9, 7
- Vitamin B12 metabolism: 9, 5
- Phenylalanine metabolism: 9, 9
- Propanoate metabolism: 8, 12
- Vitamin B6 metabolism: 7, 6
- Vitamin B2 metabolism: 6, 7
- Thiamine metabolism: 6, 4
- Alanine and aspartate metabolism: 5, 5
- Galactose metabolism: 5, 4
- Plant polysaccharide degradation: 5, 3
- Glutamate metabolism: 5, 5
- Tyrosine metabolism: 4, 7
- Nucleotide salvage pathway: 4, 4
- Urea cycle: 4, 3
- Tryptophan metabolism: 4, 2
- Fatty acid oxidation: 3, 1
- Cholesterol metabolism: 3, 2
- Unassigned: 3, 2
- beta-Alanine metabolism: 2, 2
- Glutathione metabolism: 2, 6
- Nucleotide sugar metabolism: 2, 2
- Miscellaneous: 2, 0
- ROS detoxification: 2, 2
- Methane metabolism: 1, 1
- Biotin metabolism: 1, 1
- Heme synthesis: 1, 1
- Ascorbate and aldarate metabolism: 1, 1
- tRNA Charging: 1, 1
- Tetrahydrobiopterin metabolism: 1, 1
- Squalene and cholesterol synthesis: 1, 2
- Glyoxylate and dicarboxylate metabolism: 1, 1
- Oxidative phosphorylation: 1, 1
- Vitamin A metabolism: 1, 2
- Others: 1, 1
- Sulfur metabolism: 1, 2
- CoA catabolism: 1, 1
- Bile acid synthesis: 1, 2

Biomass reaction biomass431: 0.0030965 10-Formyltetrahydrofolate + 0.0030965 2-Demethylmenaquinone 8 + 0.0030965 5-Methyltetrahydrofolate + 0.0030965 acyl carrier protein + 0.025011 Peptidoglycan polymer (n subunits) + 0.0030965 Adenosylcobalamin + 0.42793 L-alanine + 0.0030965 S-Adenosyl-L-methionine + 0.2467 L-argininium(1+) + 0.20083 L-asparagine + 0.20083 L-aspartate(1-) + 40.1102 ATP + 0.0030965 calcium(2+) + 0.0030965 Chloride + 0.010648 cardiolipin (tetraoctadecanoyl, n-C18:0) + 0.010648 cardiolipin (14-methyl-hexadecanoyl, anteiso-C17) + 0.010648 cardiolipin (15-methyl-hexadecanoyl, iso-C17) + 0.0030965 Coenzyme A + 0.0030965 Co2+ + 0.025011 core oligosaccharide lipid A + 0.084104 CTP + 0.0030965 Cu2+ + 0.076146 L-cysteine + 0.012865 dATP + 0.019173 dCTP + 0.019173 dGTP + DNA replication + 0.012865 dTTP + 0.0030965 Flavin adenine dinucleotide oxidized + 0.0030965 Fe2+ + 0.0030965 Fe3+ + 0.21909 L-glutamine + 0.21909 L-glutamate(1-) + 0.50987 Glycine + 0.0030965 Reduced glutathione + 0.13541 GTP + 35.5403 Water + 0.079264 L-histidine + 0.2418 L-isoleucine + 0.0030965 potassium + 0.37539 L-leucine + 0.28544 L-lysinium(1+) + 0.1278 L-methionine + 0.0030965 magnesium + 0.0030965 Mn2+ + 0.0030965 Menaquinone 8 + 0.0030965 Nicotinamide adenine dinucleotide + 0.0030965 Nicotinamide adenine dinucleotide phosphate + 0.010648 phosphatidylethanolamine (dioctadecanoyl, n-C18:0) + 0.010648 Phosphatidylethanolamine (14-methyl-hexadecanoyl, anteiso-C17) + 0.010648 Phosphatidylethanolamine (15-methyl-hexadecanoyl, iso-C17) + 0.010648 Phosphatidylglycerol (dioctadecanoyl, n-C18:0) + 0.010648 Phosphatidylglycerol (14-methyl-hexadecanoyl, anteiso-C17) + 0.010648 Phosphatidylglycerol (15-methyl-hexadecanoyl, iso-C17) + 0.15452 L-phenylalanine + 0.0030965 Protoheme + 0.18435 L-proline + Protein biosynthesis + 0.0030965 Putrescine + 0.0030965 Pyridoxal 5-phosphate + 0.0030965 Ubiquinone-8 + 0.0030965 Riboflavin + RNA transcription + 0.17946 L-serine + 0.0030965 Siroheme + 0.0030965 sulfate + 0.0030965 Spermidine + 0.0030965 5,6,7,8-Tetrahydrofolate + 0.0030965 Thiamine diphosphate + 0.21107 L-threonine + 0.047202 L-tryptophan + 0.12068 L-tyrosine + 0.025011 Undecaprenyl diphosphate + 0.090832 UTP + 0.35223 L-valine + 0.0030965 Zinc => 0.025011 Peptidoglycan polymer (n-1 subunits) + 40 ADP + 0.0030965 apoprotein + Produced biomass + 0.0030965 Cobinamide + 0.0030965 5,6-Dimethylbenzimidazole + 40 proton + 39.9969 hydrogenphosphate + 0.48459 Diphosphate